Glutathione metabolism in Staphylococcus aureus subsp aureus 120
Subsystem of AGORA2 Staphylococcus aureus subsp aureus 120, a genome-scale metabolic model of Staphylococcus aureus subsp aureus 120, version 2.01. It holds 6 reactions and 4 genes.

- L-3-Cyanoalanine + L-glutamate + H+ <-> gamma-Glutamyl-beta-cyanoalanine + H2O in the cytosol. (5-Glutamyl)-peptide:amino-acid 5-glutamyltransferase (EC 2.3.2.2), encoded by B703_RS0108365. MetaNetX MNXR74185.
- L-3-Cyanoalanine + L-glutamate + 2 H+ -> gamma-Glutamyl-3-aminopropiononitrile + CO2 + H2O in the cytosol. (5-Glutamyl)-peptide:amino-acid 5-glutamyltransferase (EC 2.3.2.2), encoded by B703_RS0108365. MetaNetX MNXR79647.
- L-cysteinylglycine + H2O -> L-cysteine + Glycine in the cytosol. Alanyl Aminopeptidase (Cys-Gly) (EC 3.4.11.1, 3.4.11.2, 3.4.11.23, 3.4.13.-, 3.4.13.18), encoded by B703_RS0110435 or B703_RS0105690 or B703_RS0102685. Rhea 28786; KEGG R00899; MetaNetX MNXR95828.
- ATP + L-cysteine + L-glutamate -> ADP + gamma-L-Glutamyl-L-cysteine + H+ + phosphate in the cytosol. Gamma-Glutamylcysteine Synthetase (EC 6.3.2.2), no gene assigned. Rhea 13288; KEGG R00894; MetaNetX MNXR100074.
- ATP + gamma-L-Glutamyl-L-cysteine + Glycine -> ADP + Reduced glutathione + H+ + phosphate in the cytosol. Glutathione Synthetase (EC 6.3.2.3), no gene assigned. Rhea 13560; KEGG R00497; MetaNetX MNXR100450.
- L-cysteinylglycine + L-glutamate -> Reduced glutathione + H2O in the cytosol. Gamma-glutamyltransferase (EC 2.3.2.2), encoded by B703_RS0108365. MetaNetX MNXR31648.

Genes: B703_RS0108365, B703_RS0110435, B703_RS0105690, B703_RS0102685